One subsystem of AGORA2 Lactobacillus johnsonii pf01, a genome-scale metabolic model of Lactobacillus johnsonii pf01, version 2.01: 4 reactions and 3 genes.
Reactions are grouped by the subsystem they have in other AGORA2 strains.

1. Cytidine Deaminase, EC 3.5.4.5
   Cytidine + H2O + H+ => Ammonium + Uridine  (cytoplasm)
   Genes: PF01_RS01985

2. dCMP deaminase irreversible
   dCMP + H2O + H+ => dUMP + Ammonium  (cytoplasm)
   Genes: PF01_RS08455

3. Deoxycytidine Deaminase, EC 3.5.4.5
   Deoxycytidine + H2O + H+ => Deoxyuridine + Ammonium  (cytoplasm)
   Genes: PF01_RS01985

4. DUTP Diphosphatase, EC 3.6.1.-, 3.6.1.23, 3.6.1.9
   dUTP + H2O => dUMP + H+ + Diphosphate  (cytoplasm)
   Genes: PF01_RS00175

Subsystem: Pyrimidine catabolism